# Nitrogen metabolism - Lactiplantibacillus plantarum subsp. plantarum P-8
KEGG pathway lpr00910
Organism: Lactiplantibacillus plantarum subsp. plantarum P-8 (Prokaryotes > Bacteria > Bacilli > Lactiplantibacillus)
Genes are placed on KEGG's reference pathway by orthology. The organism may not use every step.
Class: Metabolism > Energy metabolism

Reactions
  Ammonia => L-Glutamine. ATP + L-Glutamate + Ammonia <=> ADP + Orthophosphate + L-Glutamine (R00253, EC 6.3.1.2). Catalysed by glutamine synthetase: LBP_cg1200, LBP_p1g012.
  L-Glutamate <=> Ammonia. L-Glutamate + NADP+ + H2O <=> 2-Oxoglutarate + Ammonia + NADPH + H+ (R00248, EC 1.4.1.4). Catalysed by glutamate dehydrogenase (NADP+): LBP_cg0930.
  CO2 => HCO3-. HCO3- + H+ <=> CO2 + H2O (R10092, EC 4.2.1.1). Catalysed by carbonic anhydrase: LBP_cg2239.
